Th1_SpecificModel_matlab (HelikarLab/COMO): Exchange/demand reaction (part 2 of 2)
Organism: Homo sapiens
1789 reactions.

reaction | equation | compartment | EC | gene rule | PMID
Boundary reactions, extracellular, leaves the system: Gums; Guar Gum-Deoxyxholic Acid Complex; Guar Gum-Glycocholate Complex; Guar Gum-Taurocholic Acid Complex; Hyaluronan; Hyaluronan Biosynthesis, Precursor 1; Apoa1; ApoB100; ApoC1; ApoC2; ApoC3; ApoE; Isomaltose, Brachiose; Hydrosulfide; Cis-Aconitate; 2,5-Dihydroxybenzoate; Chitobiose; Methylmalonate; L-3-Cyanoalanine; 4-Nitrophenyl-Phosphate; Dihydroneopterin; 3-Keto-Beta-D-Galactose; Lactose-6P; Galactosylglycerol; 3-Ketolactose; Gamma-Glutamyl-Beta-Cyanoalanine; Uroporphyrinogeni; Coproporphyrinogen I; Gamma-Glutamyl-3-Aminopropiononitrile; Cholest-5-En-3Beta-Yl Hexadecanoate; Gm2-Pool; Gm1-Pool; 9S,11,15S-Trihydroxy-Thromboxa-5Z,13E-Dien-1-Oic Acid; 3,3',5'-Triiodothyronine; Lithocholate; Taurolithocholate; Glycolithocholate; Ursodeoxycholate; Tauroursodeoxycholate; Glycoursodeoxycholate; Sulfoglycolithocholate; Sulfotaurolithocholate; Prostaglandin-A1; Prostaglandin-A2; Prostaglandin-B1; Prostaglandin-B2; Prostaglandin-C1; Prostaglandin-C2; Prostaglandin-E3; Prostaglandin-G2; Sulfochenodeoxycholate; Hyocholic acid-24glucuronide, HCA-24G; Hyocholic acid-6glucuronide, HCA-6G; Umbelliferone; L-Homocysteine; Hexadecanoate (N-C16:0); Hyodeoxycholic acid-24glucuronide, HDCA-24G; Hyodeoxycholic acid-6glucuronide, HDCA-6G; Hexadecenoate (N-C16:1); Palmitoleoyl-Carnitine; Trans-Hexadec-2-Enoyl Carnitine; High Density Lipoprotein; Heptadecanoyl Thanolamide (C17:0); 4-Hydroxyestradiol; Cerotic Acid; Hexadecenoyl Ethanolamide, C16:1-Ethanolamide (Delta 9); Hexadecanediocacid; (Z,Z,Z)-7,10,13-Hexadecatrienoic Acid; Hexanoyl-Glycine; Homogentisate; Histidyl-Arginyl-Cysteine; Histidyl-Arginyl-Serine; Histidyl-Aspartate; Histidyl-Cystyl-Cysteine; Histidyl-Glutaminyl-Alanine; Histidyl-Glutamate; Histidyl-Glutamyl-Glutamine; Histidyl-Lysyl-Lysine; Histidyl-Histidyl-Lysine; Histidyl-Lysyl-Alanine; Histidyl-Lysyl-Glutamate; Histidyl-Lysyl-Isoleucine; Histidyl-Lysyl-Threonine; Histidyl-Lysyl-Valine; Histidyl-Methionine; Histidyl-Methionyl-Glutamine; Histidyl-Phenylalanyl-Arginine; Histidyl-Prolyl-Lysine; Histamine; Histidyl-Tryptophanyl-Histidine; 3-Hydroxy-L-Kynurenine; Homocarnosine; Homocitrulline; Hydroxy Nifedipine; L-Homoserine; Homovanillate; Margaric Acid; Trans-Delta-2-Heptadecanoic Acid; 4 Hydroxy Retinoic Acid; Heparan Sulfate Proteoglycan; 6 Alpha Hydroxy Taxol/ 6 Alpha Hydroxy Paclitaxel; Hexanoate (N-C6:0); Hypoxanthine; Hexanoyl Coenzyme A (N-C6:0Coenzyme A); Hyocholic acid; gamma-Muricholate; Hypotaurine; ibuprofen-R; ibuprofen-S; ibuprofen acyl glucuronide; Isochenodeoxycholic acid; 3beta,7alpha-Dihydroxy-5beta-cholanic acid; Isocitric Acid; Intermediate Density Lipoprotein; L-Iduronate; Inosine-5'-Diphosphate; Isoleucyl-Arginyl-Isoleucine; Isoleucyl-Asparaginyl-Histidine; Isolecyl-Aspartate; Isolecyl-Glutaminyl-Glutamate; Isolecyl-Glycyl-Arginine; Isolecyl-Prolyl-Lysine; Isolecyl-Seryl-Arginine; Isolecyl-Tryptophanyl-Tyrosine; Imidazol-4-Ylacetate; Inosine-5'-Monophosphate; Indole-3-Acetate; Myo-Inositol; Inosine; Isochenodeoxycholic acid; 3beta,7alpha,12alpha-Trihydroxy-5beta-cholanic acid; 3'-hydroxy-iso-delta-4',5'-hydroxy acid form of lovastatin; Itaconic Acid; Iinosine-5'-Triphosphate; Isovaleryl Carnitine; 2-Keto-3-Deoxy-D-Glycero-D-Galactononic Acid; Keratan Sulfate I; Keratan Sulfate I, Degradation Product 1; Keratan Sulfate Ii (Core 2-Linked); Keratan Sulfate Ii (Core 4-Linked); Kynurenic Acid; L-2-Aminoadipate; (R)-Lactate; (S)-Lactate; Lanosterol; Lithocholic acid-24glucuronide, CDCA-24G; Lithocholic acid-3glucuronide, CDCA-3G; Lithocholic acid 3-sulfate; Lactose; L-Cysteic Acid; L-Cystine; Low Density Lipoprotein; Leucyl-Alanyl-Arginine.
Boundary reactions, extracellular, leaves the system: Leucyl-Asparaginyl-Aspartate; Leucyl-Aspartyl-Lysine; Leucyl-Glycine; Leukotriene A4; Leukotriene B4; W-Carboxy Leukotriene B4; W-Hydroxyl Leukotriene B4; Leukotriene C4; Leukotriene D4; Leukotriene E4; Leukotriene F4; Leucylleucine; Leucyl-Leucyl-Tryptophan; Leucyl-Proline; Leucyl-Prolyl-Arginine; Leucyl-Seryl-Tryptophan; Leucyl-Tryptophan; Leucyl-Tryptophanyl-Arginine; Leucyl-Tyrosyl-Tyrosine; Leucyl-Valine; Lignocerate; L-Homocystine; Limonene; Linoleoyl Ethanolamide; Lipoate; L-Kynurenine; Linoelaidic Acid (All Trans C18:2); 6Z,9Z-Octadecadienoylcarnitine; Linoleate; Linoleyl Carnitine; Alpha-Linolenate; Gamma-Linolenate; Lipoamide; 1-Acyl-Sn-Glycero-3-Phosphocholine; L-Pipecolic Acid; Losartan-E3174/ losartan-M6; Losartan; Losartan-N1-glucuronide; Losartan-M1; Losartan-M2; Losartan-M4 (glucuronide derivative); Losartan-M5; Losartan-N2-glucuronide / Losartan-M7; lovastatin lactone form; Lysyl-Arginyl-Leucine; Lysyl-Cysteinyl-Histidine; Lysyl-Glutaminyl-Phenylalanine; Lysyl-Glutamyl-Glutamate; Lysyl-Lysyl-Lysine; Lysyl-Phenylalanyl-Isoleucine; Lysyl-Tryptophanyl-Arginine; Lysyl-Tyrosyl-Isoleucine; Lysyl-Valyl-Phenylalanine; Lysyl-Valyl-Tryptophan; 10Z-Heptadecenoic Acid; 11Z,14Z-Eicosadienoic Acid; 11Z,14Z,17Z-Eicosatrienoic Acid; 13Z-Eicosenoic Acid; 13Z-Octadecenoic Acid; 13Z,16Z-Docosadienoic Acid; 7Z-Octadecenoic Acid; 7Z-Tetradecenoic Acid; 1,2-Diacylglycerol-Chylomicron-Pool; 1,2-Diacylglycerol-VLDL-Pool; 10Z,13Z,16Z,19Z-Docosatetraenoic Acid; 10Z,13Z,16Z-Docosatriynoic Acid; 12Z,15Z,18Z,21Z-Tetracosatetraenoic Acid; 13Z,16Z,19Z-Docosatrienoic Acid; Monoacylglycerol-Chylomicron-Pool; 1-Acylglycerol-VLDL-Pool; 5-L-Gamma-Glutamyl Amino Acid; 7Z-Hexadecenoic Acid; 8Z,11Z-Eicosadienoic Acid; 9Z-Eicosenoic Acid; 9Z-Heptadecenoic Acid; 11Z-Docosenoic Acid; Fatty-Acid-Chylomicron-Pool; Fatty-Acid-VLDL-Pool; (GlcNAc)7 (Man)3 (Asn)1; (Gal)1 (GalNAc)1 (GlcNAc)1 (Ser/Thr)1; (Gal)4 (Glc)1 (GlcNAc)3 (LFuc)2 (Cer)1; D-Glucose 1,6-Bisphosphate; Glycodeoxycholic Acid; Heneicosanoic Acid; Heptylic Acid; Hyodesoxycholic Acid; Maltoheptaose; Maltohexaose; Maltopentaose; Maltotetraose; 5Z,8Z,11Z-Eicosatrienoic Acid; Nefa-Blood-Pool-In; Nefa-Blood-Pool-Out; Nonadecanoic Acid; 5Z-Tetradecenoic Acid; Retinyl Palmitate; Smcfa-Blood-Pool; Tags-Chylomicron-Pool; Tricosanoic Acid; Tridecanoic Acid; Undecylic Acid; V3(Neuac)2-Gb5Cer ((Gal)3 (GalNAc)1 (Glc)1 (Neu5Ac)2 (Cer)1); Valeric Acid; 17Z-Hexacosenoic Acid; M3Gacpail Prot Heparan Sulfate; Monoacylglycerol 2; 1-Arachidonoyl Glycerol; 1-Linoleoylglycerol; 1-Oleoylglycerol; 1-Palmitoylglycerol; 1-Stearoylglycerol; (S)-Malate; Malonyl Coenzyme A; Maltose; Maltoheptaose; Maltohexaose; Maltopentaose; Maltotriose; Maltotetraose; D-Mannose; Midazolam; Midazolam-glucuronide; Melatonin; Methanol; Metanephrine; acetaminophen-mercapturate-conjugate/N-acetyl-cysteine-acetaminophen; 3-Mercaptolactate-Cysteine Disulfide; Methionyl-Arginyl-Leucine; Methionyl-Asparaginyl-Tyrosine; Methionyl-Glutaminyl-Tyrosine; Methionyl-Glycyl-Arginine; Methionyl-Histidyl-Lysine; Methyl-Succinate; Methionyl-Methionyl-Isoleucine; Methionyl-Phenylalanyl-Arginine; Methionyl-Tryptophanyl-Phenylalanine; (R)-Mevalonate; Methyl-hydroxy-gliclazide; N(Tele)-Methylhistaminium; 1D-Myo-Inositol 1-Phosphate; 5,10-Methylenetetrahydrofolate; Methylammonium; Menaquinone-10; Menaquinone-11; Menaquinone-7; Menaquinone-8; Menaquinone-9; Methylglyoxal; Mevalonate-Lactone; N(1)-Acetylspermidine.
Boundary reactions, extracellular, leaves the system: N-Acetyl-Beta-D-Glucosaminyl-1,2-Alpha-D-Mannosyl-1,3-(N-Acetyl-Beta-D-Glucosaminyl-1,2-Alpha-D-Mannosyl-1,6)-(N-Acetyl-Beta-D-Glucosaminyl-1,4)-Beta-D-Mannosyl-1,4-N-Acetyl-Beta-D-Glucosaminyl-R; ((N-Acetyl-D-Glucosaminyl)5-(Alpha-D-Mannosyl)2-Beta-D-Mannosyl-Diacetylchitobiosyl)-L-Asparagine (Protein); N(8)-Acetylspermidine; Nicotinate; N-Acetyl-L-Aspartate; N-Acetylvanilalanine; Nicotinamide Adenine Dinucleotide; Nicotinamide Adenine Dinucleotide Phosphate; Nicotinamide; N-desmethyl-rosuvastatin; Nifedipine; acid metabolite of nifedipine; lactone form of nifedipine; Nitropyridine metabolite of nifedipine; hydroxy metabolite of nifedipine; Nicotinate D-Ribonucleotide; Nifedipine; Nitric Oxide; L-Normetanephrine; Naphthalene; Norepinephrine; Sulfate Derivative Of Norepinephrine; Nervonic Acid; N-(Omega)-Hydroxyarginine; Oxaloacetate; 9-O-Acetylated Gd3; 9-O-Acetylated Gt3; Octadecanoate (N-C18:0); Octadecenoate (N-C18:1); Octanoate (N-C8:0); L-Oleoylcarnitine; Hydroxide Ion; Oleoyl Ethanolamide; Omeprazole; Naphthalene Epoxide; Orotate; Orotidine 5'-Phosphate; Oxalate; oxypurinol; oxypurinol-1-riboside; oxypurinol-7-riboside; Phosphatidate; Phenylacetate; 1-Alkyl 2-Acteylglycerol 3-Phosphocholine; 1-Arachidonoylglycerophosphoinositol; 1-Palmitoylglycerophosphoinositol; 1-Stearoylglycerophosphoinositol; Pantetheine 4-Phosphate; Phosphatidylcholine; 2-Linoleoylglycerophosphocholine; 2-Oleoylglycerophosphocholine; 2-Palmitoylglycerophosphocholine; 2-Stearoylglycerophosphocholine; 1-Arachidonoyl-Glycero-3-Phosphocholine; 1-Docosahexaenoylglycerophosphocholine; 1-Eicosadienoylglycerophosphocholine (Delta 11,14); 1-Eicosatrienoylglycerophosphocholine (Delta 11, 14, 17); 1-Heptadecanoylglycerophosphocholine; 1-Linoleoylglycerophosphocholine (Delta 9,12); 1-Myristoylglycerophosphocholine; 1-Pentadecanoylglycerophosphocholine, Sn1-Lpc (15:0); 1-Octadeca-Trienoylglycerophosphocholine, Sn1-Lpc (18:3, Delta 9, 12, 15); 1-Octadeca-Trienoylglycerophosphocholine, Sn1-Lpc (18:3, Delta 6, 9, 12); 1-Nonadecanoylglycerophosphocholine, Sn1-Lpc (19:0); 1-Eicosenoylglycerophosphocholine (Delta 11) ,Sn1-Lpc (20:1); 1-Dihomo-Linolenoylglycerophosphocholine (20:3, Delta 8, 11, 14), Lysopc A C20:3; 1-Eicosatetraenoylglycerophosphocholine (Delta 8, 11, 14, 17), Sn1-Lpc (20:4); 1-Eicosapentenoylglycerophosphocholine (Delta 5, 8, 11, 14, 17), Sn1-Lpc (20:5); 1-Docosatetraenoylglycerophosphocholine (Delta 7, 10, 13, 16), Sn1-Lpc (22:4); 1-Docosapentenoylglycerophosphocholine (Delta 7, 10, 13, 16, 19), Sn1-Lpc (22:5)-W3; 1-Docosapentenoylglycerophosphocholine (Delta 4, 7, 10, 13, 16), Sn1-Lpc (22:5)-W6; 1-Docosahexenoylglycerophosphocholine (Delta 4, 7, 10, 13, 16, 19), Sn1-Lpc (22:6); 1-Lignocericylglycerophosphocholine (24:0), Lysopc A C24; Lysopc A C26:1 (Delta 5); Lysopc A C28:0; Lysopc A C28:1 (Delta 5); 1-Oleoylglycerophosphocholine (Delta 9); 1-Palmitoylglycerophosphocholine; 1-Palmitoleoylglycerophosphocholine (Delta 9); 1-Stearoylglycerophosphocholine; Erythro-5-Hydroxy-L-Lysine; Phosphocreatine; P-Cresol; O-Propanoylcarnitine; P-Cresol Sulfate; Phosphatidylethanolamine; 1-Didecanoylglycerophosphoethanolamine (C12:0 Pe); 1-Tridecanoylglycerophosphoethanolamine (C13:0 Pe); 1-Myristoylglycerophosphoethanolamine (C14:0 Pe); 1-Pentadecanoylglycerophosphoethanolamine (C15:0 Pe); 1-Hexadecenoylglycerophosphoethanolamine (C16:1 Pe, Delta 9); 1-Heptadecanoylglycerophosphoethanolamine (C17:0 Pe); 1-Eicosatrienoylglycerophosphoethanolamine (Delta 11, 14, 17), Lpe (20:3); 1-Docosatetraenoyglycerophosphoethanolamine (22:4, Delta 7, 10, 13, 16); 1-Docosahexenoylglyceroethanolamine (Delta 4, 7, 10, 13, 16, 19), Lpe (22:6); 2-Linoleoylglycerophosphoethanolamine; 1-Arachidonoyl-Sn-Glycero-3-Phosphoethanolamine; Pectin; Pectin-Deoxycholic Acid Complex; Pectin-Glycocholate Complex; Pectin-Taurocholic Acid Complex; 1-Dihomo-Linolenoylglycerophosphoethanolamine (20:3, Delta 8, 11, 14); 1-Linoleoylglycerophosphoethanolamine (Delta 9,12); Pentadecanoyl Thanolamide (C15:0); 1-Oleoylglycerophosphoethanolamine (Delta 9); Phosphoenolpyruvate; 1-Palmitoylglycerophosphoethanolamine; Peptidyl-L-Lysine; Perillyl Alcohol; 1-Stearoylglycerophosphoethanolamine; Phosphatidylglycerol; Phenylacetylglycine; (2S)-4-Carbamoyl-2-(2-Phenylacetamido)Butanoate; Phenylacetylglycine; Phenylalanyl-Asparaginyl-Methionine; Phenylalanyl-Aspartate; Phenylalanyl-Glutaminyl-Phenylalanine; Phenylalanyl-Leucine; Phenylalanyl-Leucyl-Aspartate; Phenylalanyl-Leucyl-Histidine; Phenylalanyl-Lysyl-Alanine; Phenylalanyl-Lysyl-Proline; Protoheme; Phenylalanyl-Phenylalanine; Phenylalanyl-Phenylalaninyl-Asparagine; Phenylalanyl-Phenylalaninyl-Threonine; Phenylalanyl-Prolyl-Arginine; Phenylalanyl-Seryl-Tryptophan; Phenylalanyl-Threonyl-Lysine; Phenylalanyl-Tryptophanyl-Leucine; Phenylalanyl-Tyrosine; Phenylalanyl-Tyrosinyl-Glutamine; Phenylalanyl-Tyrosinyl-Lysine; Phenyllactate; Keto-Phenylpyruvate; Phylloquinone; Phytanate; Palmitoylethanolamide; L-Palmitoylcarnitine; (R)-Pantothenate; Propionate; Porphobilinogen; Propionyl-Glycine; Protoporphyrin; Pregnenolone; Pregnenolone Sulfate; Progesterone; Pristanic Acid; Prolyl-Arginyl-Aspartate; Prolyl-Arginyl-Cysteine.
Boundary reactions, extracellular, leaves the system: Prolyl-Asparaginyl-Cysteine; Prolyl-Cysteine; des-isoproylpropionic-acid-fluvastatin; Prolyl-Glutaminyl-Proline; Prolyl-Glutamatsyl-Lysine; L-Prolinylglycine; Prolyl-Histidine; Prolyl-Histidyl-Tyrosine; Prolyl-Leucyl-Arginine; Prolyl-Lysyl-Proline; Prolyl-Phenylalanine; Prolyl-Prolyl-Arginine; Prolyl-Prolyl-Proline; Prostaglandin D2; Prostaglandin E1; Prostaglandin E2; Prostaglandin F2Alpha; Prostaglandin H2; Prostaglandin I2; Prolyl-Tryptophanyl-Lysine; Prolyl-Tryptophanyl-Threonine; Prolyl-Valyl-Glutamine; 5-Phospho-Alpha-D-Ribose 1-Diphosphate; Phosphatidylserine; O-Phospho-L-Serine; Psyllium; Psillium-Glycocholic Acid Complex; Psyllium-Taurocholic Acid Complex; Psyllium-Taurodeoxycholic Acid Complex; Pentadecanoic Acid; Putrescine; Pantetheine; pitavastatin; pitavastatin-lactone; pitavastatin-M3; pravastatin; pravastatin glucuronide; Pyridoxamine; Pyridoxal; Pyridoxal 5-Phosphate; Pyridoxine; Pyruvate; Ubiquinone-10; Ubiquinol-10; Quinolinic Acid; D-Ribulose; D-Ribitol; Fatty Acid Retinol; Retinal; Retinol; 9-Cis-Retinol; 11-Cis-Retinol; All-Trans-Retinoate; Retinoyl Glucuronide; D-Ribose; rosuvastatin; rosuvastatin-5S-lactone; R Total; R Total 2 Position; R Total 3 Position; Pa6; De-Fuc Form Of Pa6 (Wo Peptide Linkage); De-Fuc Form Of Pa6; sulphate-conjugate-3-methoxy-acetaminophen; L-Saccharopinate; Sarcosine; D-Sorbitol; Sebacicacid; Seryl-Arginyl-Alanine; Seryl-Arginyl-Tryptophan; Seryl-Cysteinyl-Arginine; Seryl-Glycyl-Glutamate; Seryl-Lysyl-Histidine; Seryl-Phenylalanyl-Lysine; Seryl-Tryptophanyl-Histidine; S-Sulfo-L-Cysteine; (S)-3-Sulfonatolactate; simvastatin lactone form; simvastatin dihydroxy acid form; Sphingosylphosphorylcholine; (2S,3R)-2-Azaniumyl-3-Hydroxyoctadecyl Phosphate; Sphinganine; Sphingosine; Sphingomyelin; Sm (D18:0/24:1), Sphingomyelin; Sm (D18:1/14:0), Sphingomyelin; Sm (D18:1/15:0), Sphingomyelin; Sm (D18:1/16:0), Sphingomyelin; Sm (D18:1/16:1), Sphingomyelin; Sm (D18:1/17:0), Sphingomyelin; Sm (D18:1/18:0), Sphingomyelin; Sm (D18:1/18:1), Sphingomyelin; Sm (D18:1/20:0), Sphingomyelin; Sm (D18:1/20:1), Sphingomyelin; Sm (D18:1/21:0), Sphingomyelin; Sm (D18:1/22:0), Sphingomyelin; Sm (D18:1/22:1), Sphingomyelin; Sm (D18:1/23:0), Sphingomyelin; Sm (D18:0/24:0), Sphingomyelin; Sm (D18:0/25:0), Sphingomyelin; Sphingosine 1-Phosphate; Spermidine; Spermine; Squalene; Serotonin; sulphate-conjugate of thiomethyl-acetaminophen; O-Octadecanoyl-R-Carnitine; Stearoyl Ethanolamide; Sialyl-Tn Antigen; Starch, Structure 1 (1,6-{7[1,4-Glc], 4[1,4-Glc]}); Starch, Structure 2 (1,6-{2[1,4-Glc], [1,4-Glc]}); Stearidonic Acid C18:4, N-3; Suberic Acid; Suberyl-Glycine; Succinylacetone; Succinate; Sucrose; Succinic Semialdehyde; sulphate-conjugate-acetaminophen; Trans-4-Coumarate; Tacrolimus; Triglyceride; D-Tagatose; Taurine; taurine conjugate of S-ibuprofen; Paclitaxel; Taurocholic acid 3-sulfate; Taurochenodeoxycholic acid 3-sulfate; Taurocholic acid; Thiocyanate; Taurodeoxycholic acid 3-sulfate; Taurochenodeoxycholate; Taurodeoxycholic Acid; Tetradecadienoyl Carnitine; Cia-5,8, Tetradecadienoic Acid; C14:0-Ethanolamide, Tetradecanoyl Ethanolamide; Tetradecenoyl Carnitine; 6Z,9Z,12Z,15Z,18Z,21Z-Tetracosahexaenoic Acid; 9Z,12Z,15Z,18Z,21Z-Tetracosapentaenoic Acid; 6Z,9Z,12Z,15Z,18Z-Tetracosapentaenoic Acid; 9Z,12Z,15Z,18Z-Tetracosatetraenoic Acid; 5,6,7,8-Tetrahydrobiopterin; 3Alpha,7Alpha,12Alpha-Trihydroxy-5Beta-Cholestanoate; 7Z,10Z-Hexadecadienoic Acid; 5,6,7,8-Tetrahydrofolate; Thiamin; Thiamin Monophosphate; Thiamine-Triphosphate; Threonyl-Arginyl-Tyrosine; Threonyl-Asparaginyl-Tyrosine.
Boundary reactions, extracellular, leaves the system: threo-isomer of fluvastain; Threonyl-Glutaminyl-Glutamate; Threonyl-Glutaminyl-Tyrosine; Threonyl-Histidinyl-Histidine; Threonyl-Isoleucyl-Arginine; Threonyl-Methionyl-Arginine; L-Threonate; Threonyl-Phenylalanyl-Arginine; Threonyl-Seryl-Arginine; Threonyl-Threonyl-Arginine; Threonyl-Tyrosyl-Methionine; Thymine; Thymidine; Taurohyocholic acid; N-(3alpha,6alpha,7alpha-Trihydroxy-5beta-cholan-24-oyl)taurine; L-Thyroxine; Tiglyl Glycine; trans-lactone-fluvastatin; Torasemide; Torasemide-M1; Torasemide-M3; Torasemide-M5; N6,N6,N6-Trimethyl-L-Lysine; Timnodonic Acid C20:5, N-3; Tolbutamide; Trehalose; Tridecanoyl Thanolamide (C13:0); 3,3,5-Triiodo-L-Thyronine; Triiodothyronine Sulfate; triol metabolite of pravastatin; Tryptophanyl-Alanyl-Proline; Tryptophanyl-Arginyl-Alanine; Tryptophanyl-Aspartyl-Aspartate; Tryptophanyl-Glutaminyl-Glutamine; Tryptophanyl-Glutamyl-Glycine; Tryptophanyl-Glutamyl-Leucine; Tryptophanyl-Glutamyl-Proline; Tryptophanyl-Glutamyl-Tyrosine; Tryptophanyl-Glycyl-Aspartate; Tryptophanyl-Glycyl-Leucine; Tryptophanyl-Glycyl-Phenylalanine; Tryptophanyl-Glycyl-Valine; Tryptophanyl-Histidyl-Methionine; Tryptophanyl-Isoleucyl-Lysine; Tryptophanyl-Isoleucyl-Tryptophan; Tryptophanyl-Leucyl-Valine; Tryptophanyl-Lysine; Tryptophanyl-Methionyl-Arginine; Tryptophanyl-Methionyl-Valine; Tryptophanyl-Phenylalanine; Tryptophanyl-Prolyl-Glycine; Tryptophanyl-Prolyl-Leucine; Tryptophanyl-Prolyl-Valine; Tryptophanyl-Seryl-Tyrosine; Tryptophanyl-Threonyl-Glutamate; Tryptophanyl-Threonyl-Isoleucine; Tryptophanyl-Threonyl-Tyrosine; Tryptophanyl-Tyrosyl-Glutamine; Tryptophanyl-Tyrosyl-Tyrosine; Tryptophanyl-Valyl-Aspartate; Tryptamine; thiomethyl-sulphoxide-acetaminophen-glucuronide; thiomethyl-sulphoxide-acetaminophen-sulphate; Testosterone; Testosterone 3-Glucosiduronic Acid; Testosterone Sulfate; Thiosulfate; Tetradecanoic Acid; 9E-Tetradecenoic Acid (N-C14:1); Tetradecenoylcarnitine(5); Tauroursodeoxycholic acid 3-sulfate; Thromboxane A2; Thromboxane B2; Tyramine; Tyramine O-Sulfate; Tyr-194 Of Apo-Glycogenin Protein (Primer For Glycogen Synthesis); Tyrosyl-Alanine; Tyrosyl-Alaninyl-Phenylalanine; Tyrosyl-Arginyl-Glutamate; Tyrosyl-Arginyl-Serine; Tyrosyl-Aspartyl-Arginine; Tyrosyl-Cysteinyl-Glycine; Tyrosyl-Cysteinyl-Threonine; Tyrosyl-Glutamate; Tyrosyl-Leucyl-Arginine; Tyrosyl-Phenylalanyl-Tyrosine; Tyrosyl-Threonine; Tyrosyl-Tryptophanyl-Phenylalanine; Tyrosyl-Tyrosine; Tyrosyl-Valyl-Methionine; Ursocholic acid; 3alpha,7beta,12alpha-Trihydroxy-5beta-cholan-24-oic acid; 3alpha,7beta,12alpha-Trihydroxy-5beta-cholanic acid; 7beta-Hydroxyisocholic acid; 7-Epicholic acid; Ursodeoxycholic acid 3-sulfate; Uridine Diphosphate; Uridine-5'-Diphosphate-Glucose; Uridine-5'-Diphosphate-D-Galactose; Uridine-5'-Diphosphate-Glucuronate; Uridine-5'-Monophosphate; Uracil; Urate; Urocanate; Urea; Uridine; Uridine-5'-TrIphosphate; Vaccenic Acid; Valyl-Arginyl-Glycine; Valyl-Histidyl-Asparagine; Valyl-Leucyl-Phenylalanine; Valyl-Lysyl-Tyrosine; Valyl-Phenylalanyl-Arginine; Valyl-Prolyl-Tryptophan; Valyl-Seryl-Arginine; Valyl-Tryptophanyl-Phenylalanine; Valyl-Tryptophanyl-Valine; Valyl-Valine; Vanil-Lactate; W-Hydroxyl Arachidonic Acid; Omega Hydroxy Dodecanoate (N-C12:0); Omega Hydroxy Hexadecanoate (N-C16:0); W Hydroxy Testosterone; Omega Hydroxy Tetradecanoate (N-C14:0); Xanthine; Xanthylic Acid; (24S)-24-Hydroxycholesterol; 25-Hydroxycholesterol; 27-Hydroxycholesterol; 5Beta-Cholestane-3Alpha,7Alpha,26-Triol; 7Alpha-Hydroxycholest-4-En-3-One; 7Alpha,12Alpha-Dihydroxycholest-4-En-3-One; Cholesterol Ester; 1-Vaccenoyl-Cholesterol, Cholesterol-Ester (18:1, Delta 11); 1-Linoleoyl-Cholesterol, Cholesterol-Ester (18:2, Delta 9, 12); 1-Gamma-Linolenoyl-Cholesterol, Cholesterol-Ester (18:3, Delta 6, 9, 12); Cholesterol Ester; Cholesteryl Arachidonate, Cholesterol-Ester (20:4, Delta 5,8,11,14); 1-Timnodnoyl-Cholesterol, Cholesterol-Ester (20:5, Delta 5,8,11,14,17); Cholesteryl Docosahexanoate, Cholesterol-Ester (22:6, Delta 4,7,10,13,16,19); (24S)-7Alpha,24-Dihydroxycholesterol; 7Alpha,25-Dihydroxycholesterol; 7Alpha,27-Dihydroxycholesterol; Xanthosine; Aldehydo-D-Xylose; Xylitol; D-Xylulose; L-Xylulose; (+)-Gama-Tocopherol; Cis,Cis-11,14-Eicosadienoic Acid; Decanoate (N-C10:0).
Boundary reactions, extracellular, both ways: Beta-Alanine; D-Alanine; L-Alanine; L-Arginine; L-Asparagine; D-Aspartate; L-Aspartate; Calcium; Chloride; Carbon Monoxide; Carbon Dioxide; L-Cysteine; Iron (Fe2+); D-Glucose; L-Glutamine; L-Glutamate; Glycine; Proton; Carbonic Acid; Water; Hydrogen Peroxide; Bicarbonate; L-Histidine; Iodide; L-Isoleucine; Potassium; L-Leucine; L-Lysine; L-Methionine; Sodium; Ammonium; Nitrite; Oxygen; Superoxide; Ornithine; D-Ornithine; L-Phenylalanine; Orthophosphate; Diphosphate; L-Proline; Riboflavin; L-Serine; Sulfite; Sulfate; L-Threonine; L-Tryptophan; L-Tyrosine; L-Valine; Calciol.
Boundary reactions, cytoplasm, closed by default: Fatty Acid 11-Cis-Retinol; 25-Hydroxyvitamin D2; 3,4-Dihydroxyphenylacetaldehyde; 5(S)-Hydroperoxyeicosatetraenoic Acid; 7-Ketolithocholate; Fatty Acid 9-Cis-Retinol; L-Alanine; L-Arginine; L-Asparagine; L-Aspartate; (+)-Alpha-Tocopherol; Band Membrane Protein (Universal, Erythrocyte --> 2.1,3,4.1); Biotin; Chenodeoxycholate; Cervonyl Coenzyme A; 5Beta-Cholestane-3Alpha,7Alpha,12Alpha,24S,25-Pentol; Choline; Cholate; L-Citrulline; Coenzyme A; Cervonic Acid, C22:6 N-3; L-Cysteine; Deoxycholate; Glycochenodeoxycholate; 3Alpha,7Alpha-Dihydroxy-5Beta-Cholestanate; 13-Docosenoyl Coenzyme A; Flavin Adenine Dinucleotide Oxidized; Iron (Fe3+); Glycocholate; L-Glutamine; L-Glutamate; Glycine; Glycogen, Structure 2 (Glycogenin-1,6-{7[1,4-Glc], 4[1,4-Glc]}); Lithocholate; Taurolithocholate; Glycolithocholate; Ursodeoxycholate; Tauroursodeoxycholate; Glycoursodeoxycholate; Sulfoglycolithocholate; Sulfotaurolithocholate; Sulfochenodeoxycholate; Hexadecanoate (N-C16:0); L-Histidine; L-Isoleucine; L-Leucine; Linoleate; Linoleic Coenzyme A; Alpha-Linolenoyl Coenzyme A; Gamma-Linolenoyl Coenzyme A; L-Lysine; L-Methionine; Nicotinamide Adenine Dinucleotide; Nicotinamide Adenine Dinucleotide Phosphate; Octadecenoyl Coenzyme A (N-C18:1 Coenzyme A); L-Phenylalanine; Phylloquinone; Palmitoyl Coenzyme A (N-C16:0 Coenzyme A); L-Proline; Pyridoxamine; Pyridoxal; Pyridoxine; Fatty Acid Retinol; Retinol; L-Serine; Stearoyl Coenzyme A (N-C18:0 Coenzyme A); Triglyceride; Taurocholic acid; Taurochenodeoxycholate; Taurodeoxycholic Acid; 3Alpha,7Alpha,12Alpha-Trihydroxy-5Beta-Cholestanoate; 5,6,7,8-Tetrahydrofolate; Thiamine Diphosphate; Thiamine-Triphosphate; L-Threonine; Timnodonic Acid C20:5, N-3; Eicosa-5,8,11,14,17-All-Cis-Pentaenoyl Coenzyme A; L-Tryptophan; Tyr-194 Of Apo-Glycogenin Protein (Primer For Glycogen Synthesis); L-Tyrosine; L-Valine; Calciol; 5Beta-Cholestane-3Alpha,7Alpha,26-Triol; 7Alpha-Hydroxycholest-4-En-3-One; 7Alpha,12Alpha-Dihydroxycholest-4-En-3-One.
Boundary reactions, lysosome, closed by default: 4-Aminobutanoate.
Boundary reactions, endoplasmic_reticulum, closed by default: Glycophosphatidylinositol (Gpi)-Anchored Protein Precursor; Protein-Linked Serine Residue (Glycosaminoglycan Attachment Site).
Boundary reactions, extracellular, closed by default: ({[(mannosyl),(phosphoethanolaminyl)]-dimannosyl},{phosphoethanolaminyl})-mannosyl-glucosaminyl-acylphosphatidylinositol-Protein (M4B).